One subsystem of filtered-Reactions.tbl (DriesClose/Validation-PaRMMoSaHN), a genome-scale metabolic model of an organism or community that the file does not name: 4 reactions and 3 genes.

reaction | equation | compartment | EC | gene rule | PMID
3alpha-Hydroxy-5beta-cholanate:NAD+ oxidoreductase | NAD + Lithocholate <-> H+ + NADH + 3-Oxo-5beta-cholanate | cytosol | 1.1.1.52 | NOEMGP_04060 or NOEMGP_14435 | -
rxn43871_c0 | H+ + NADH + 12-alpha-hydroxy-3 oxochol-4-enoate -> NAD + (5beta,12alpha)-12-hydroxy-3-oxocholan-24-oate | cytosol | 1.3.1.114 | NOEMGP_02280 | -
3alpha-hydroxycholanate dehydrogenase (NAD+) utilizing DCA | NAD + Deoxycholate <-> H+ + NADH + (5beta,12alpha)-12-hydroxy-3-oxocholan-24-oate | cytosol | - | NOEMGP_04060 or NOEMGP_14435 | -
3-dehydro-bile acid Δ4,6-reductase | H+ + NADH + 3-oxochol-4-en-24-oate-c0 -> NAD + 3-Oxo-5beta-cholanate | cytosol | 1.3.1.114 | NOEMGP_02280 | -

Subsystem: bile acid 7alpha-dehydroxylation